One subsystem of AGORA2 Clostridioides difficile 70 100 2010, a genome-scale metabolic model of Clostridioides difficile 70 100 2010, version 2.01: 12 reactions and 25 genes.

1. Amide hydrolase
   Amide + H2O <-> R total + Ammonium  (cytosol)
   Genes: (WP_003435913.1 or HMPREF9945_RS12355) or (WP_003434291.1 or HMPREF9945_RS16150)

2. cyclic 2,3-diphosphoglycerate synthase
   2,3-bisphosphonato-D-glycerate(5-) + ATP + H+ <-> ADP + Cyclic 2,3-bisphospho-D-glycerate + phosphate  (cytosol)
   Genes: HMPREF9945_RS13610 or WP_004453950.1

3. D-Glyceraldehyde 3-phosphate phosphatase
   L-arginine + Glyceraldehyde 3-phosphate <-> H+ + L-N2-(2-Carboxyethyl)arginine + phosphate  (cytosol)
   Genes: HMPREF9945_RS15935 or murA [WP_003420721.1]

4. Carboxylic Acid Dissociation, EC 4.2.1.1
   CO2 + H2O <-> H+ + Bicarbonate  (cytosol)
   Genes: HMPREF9945_RS17385 or KNZ77_RS10830 [WP_003423380.1]

5. Peptidylproline Cis-Trans-Isomerase, EC 5.2.1.8
   Peptidylproline-(Omega=0) <-> Peptidylproline-(Omega=180)  (cytosol)
   Genes: KNZ77_RS07645 [WP_009902572.1] or KNZ77_RS06590 [WP_009889131.1]

6. alcohol:NAD+ oxidoreductase
   2-Hydroxymethylnaphthalene + NAD+ <-> 2-Naphthaldehyde + H+ + NADH  (cytosol)
   Genes: WP_003435443.1 or HMPREF9945_RS03385 or HMPREF9945_RS01920 or HMPREF9945_RS03175 or WP_003440005.1 or HMPREF9945_RS02675 or WP_003435962.1 or HMPREF9945_RS15180

7. alcohol:NAD+ oxidoreductase
   1-Hydroxymethylnaphthalene + NAD+ <-> 1-Naphthaldehyde + H+ + NADH  (cytosol)
   Genes: HMPREF9945_RS03175 or WP_003440005.1 or HMPREF9945_RS01920 or HMPREF9945_RS15180 or HMPREF9945_RS02675 or WP_003435962.1 or WP_003435443.1 or HMPREF9945_RS03385

8. primary_alcohol:NAD+ oxidoreductase
   Primary alcohol + NAD+ <-> Aldehyde + H+ + NADH  (cytosol)
   Genes: HMPREF9945_RS02675 or WP_003435962.1 or HMPREF9945_RS15180 or HMPREF9945_RS01920 or HMPREF9945_RS03175 or WP_003440005.1 or HMPREF9945_RS03385 or WP_003435443.1

9. Aldehyde:oxygen oxidoreductase
   Aldehyde + H2O + O2 -> R total + Hydrogen peroxide + H+  (cytosol)
   Genes: WP_003434062.1 or WP_003435106.1 or WP_003434362.1

10. [Acetyl-CoA carboxylase] phosphate phosphohydrolase
   [Acetyl-CoA carboxylase] phosphate + H2O <-> [Acetyl-CoA carboxylase] + H+ + phosphate  (cytosol)
   Genes: WP_003440265.1 or KNZ77_RS17520 [WP_003437844.1]

11. Secondary_alcohol:NAD+ oxidoreductase
   Secondary alcohol + NAD+ <-> H+ + Ketone + NADH  (cytosol)
   Genes: HMPREF9945_RS01920 or HMPREF9945_RS03175 or WP_003440005.1 or WP_003435962.1 or HMPREF9945_RS02675 or HMPREF9945_RS15180 or WP_003435443.1 or HMPREF9945_RS03385

12. (S)-Methylmalonate Semialdehyde:Oxygen Oxidoreductase Valine, Leucine And Isoleucine Degradation, EC 1.2.3.1
   Methylmalonate + Hydrogen peroxide + H+ <-> 2-methyl-3-oxopropanoate + H2O + O2  (cytosol)
   Genes: WP_003435106.1 or WP_003434362.1 or WP_003434062.1

Subsystem: Miscellaneous